One subsystem of EMBL GEMs Bacillus sinesaloumensis Marseille P3516, a genome-scale metabolic model of Bacillus sinesaloumensis Marseille P3516: 5 reactions and 3 genes.
The model file names no subsystems; reactions are grouped by the subsystem or pathway that their identifiers have in BiGG, VMH, KEGG or MetaCyc, so a group may be only a fragment of its pathway.

1. Acyl Carrier Protein Synthase, EC 3.6.1.-
   CoA + H2O -> 2 H+ + Pantetheine 4'-phosphate + Adenosine 3',5'-bisphosphate  (cytosol)
   Genes: WP_077617175.1

2. Hydroxymethylpyrimidine kinase (CTP)
   4-Amino-5-hydroxymethyl-2-methylpyrimidine + CTP -> 4-Amino-2-methyl-5-phosphomethylpyrimidine + CDP + H+  (cytosol)
   Genes: WP_077617455.1

3. Hydroxymethylpyrimidine kinase (UTP)
   4-Amino-5-hydroxymethyl-2-methylpyrimidine + UTP -> 4-Amino-2-methyl-5-phosphomethylpyrimidine + H+ + UDP  (cytosol)
   Genes: WP_077617455.1

4. Hydroxymethylpyrimidine kinase (GTP)
   4-Amino-5-hydroxymethyl-2-methylpyrimidine + GTP -> 4-Amino-2-methyl-5-phosphomethylpyrimidine + GDP + H+  (cytosol)
   Genes: WP_077617455.1

5. Phosphopantothenate-cysteine ligase, EC 6.3.2.5
   D-4'-Phosphopantothenate + CTP + L-Cysteine -> N-((R)-4-Phosphopantothenoyl)-L-cysteine + CDP + H+ + Phosphate  (cytosol)
   Genes: WP_077617769.1

Genes: WP_077617175.1, WP_077617455.1, WP_077617769.1

Subsystem: Vitamins and Cofactor Biosynthesis